Lysine Biosynthesis DAP Pathway in Clostridium acetobutylicum ATCC 824
Subsystem of Clostridium_acetobutylicum_ATCC_824_SEED_model (yw595/SEED), a genome-scale metabolic model of Clostridium acetobutylicum ATCC 824. It holds 6 reactions and 8 genes.

reaction | equation | compartment | EC | gene rule | PMID
rxn02929: 2,3,4,5-Tetrahydrodipicolinate:NADP+ oxidoreductase | NADP + tetrahydrodipicolinate ⇌ NADPH + H+ + Dihydrodipicolinate | cytosol | 1.3.1.26 | peg.2523 | -
rxn03086: Acetyl-L,L-diaminopimelate aminotransferase | 2-Oxoglutarate + N-acetyl-LL-2,6-diaminopimelate ⇌ L-Glutamate + L-2-Acetamido-6-oxopimelate | cytosol | 2.6.1.- | (peg.2524) or (peg.544) | -
rxn03030: Acetyl-CoA:L-2,3,4,5-tetrahydrodipicolinate N2-acetyltransferase | H2O + Acetyl-CoA + tetrahydrodipicolinate ⇌ CoA + L-2-Acetamido-6-oxopimelate | cytosol | 2.3.1.89 | peg.2525 | -
rxn01974: LL-2,6-Diaminoheptanedioate 2-epimerase | LL-2,6-Diaminopimelate ⇌ meso-2,6-Diaminopimelate | cytosol | 5.1.1.7 | peg.2760 | -
rxn00313: meso-2,6-Diaminoheptanedioate carboxy-lyase | H+ + meso-2,6-Diaminopimelate → CO2 + L-Lysine | cytosol | 4.1.1.20 | peg.775 | -
rxn01644: L-Aspartate-4-semialdehyde hydro-lyase (adding pyruvate and | Pyruvate + L-Aspartate4-semialdehyde → 2 H2O + H+ + Dihydrodipicolinate | cytosol | 4.2.1.52 | (peg.2522) or (peg.3712) | -